Bacillus anthracis str. Ames SEED model (ModelSEED/ProjectNotebooks): Glutamine, Glutamate, Aspartate and Asparagine Biosynthesis
Organism: Bacillus anthracis str. Ames
10 reactions and 21 genes.

- H2O + L-Glutamine → NH3 + L-Glutamate in the cytosol. L-Glutamine amidohydrolase (EC 3.5.1.2), encoded by (peg.2900) or (peg.464).
- ATP + NH3 + L-Glutamate → ADP + Phosphate + L-Glutamine + H+ in the cytosol. L-Glutamate:ammonia ligase (ADP-forming) (EC 6.3.1.2), encoded by peg.3512.
- 2 L-Glutamate + 2 Oxidizedferredoxin ⇌ 2-Oxoglutarate + L-Glutamine + 2 H+ + 2 Reducedferredoxin in the cytosol. L-Glutamate:ferredoxin oxidoreductase (transaminating) (EC 1.4.7.1), encoded by peg.3397.
- H2O + NAD + L-Glutamate ⇌ NADH + NH3 + 2-Oxoglutarate + H+ in the cytosol. L-Glutamate:NAD+ oxidoreductase (deaminating) (EC 1.4.1.2), encoded by peg.1390.
- 2-Oxoglutarate + L-Aspartate ⇌ L-Glutamate + Oxaloacetate in the cytosol. L-Aspartate:2-oxoglutarate aminotransferase (EC 2.6.1.1), encoded by (peg.1446) or (peg.2515) or (peg.2820) or (peg.3561) or (peg.4747).
- L-Glutamate ⇌ D-Glutamate in the cytosol. L-Glutamate racemase (EC 5.1.1.3), encoded by (peg.4357) or (peg.791).
- H2O + ATP + L-Aspartate + L-Glutamine → PPi + AMP + L-Glutamate + L-Asparagine in the cytosol. L-aspartate:L-glutamine amido-ligase (AMP-forming) (EC 6.3.5.4), encoded by (peg.1067) or (peg.1610) or (peg.2069).
- H2O + L-Asparagine → NH3 + L-Aspartate in the cytosol. L-Asparagine amidohydrolase (EC 3.5.1.1), encoded by (peg.1395) or (peg.2886).
- L-Aspartate ⇌ NH3 + Fumarate in the cytosol. L-Aspartate ammonia-lyase (EC 3.5.1.38), encoded by (peg.1652) or (peg.2885) or (peg.569).
- ATP + NH3 + L-Aspartate → PPi + AMP + L-Asparagine in the cytosol. L-Aspartate:ammonia ligase (AMP-forming) (EC 6.3.1.1), encoded by peg.1659.

Genes: peg.2900, peg.464, peg.3512, peg.4357, peg.791, peg.1390, peg.1652, peg.2885, peg.569, peg.1446, peg.2515, peg.2820, peg.3561, peg.4747, peg.3397, peg.1067, peg.1610, peg.2069, peg.1395, peg.2886, peg.1659